A KEGG organism pathway
Organism: Dactylosporangium vinaceum NRRL B-16297 (Prokaryotes > Bacteria > Actinomycetota > Dactylosporangium) (part 1 of 3)
Derived from the reference map by orthology, which does not show that the pathway is active here.

Reaction sequence 1:
1) Pyruvate <=> (S)-2-Acetolactate. (S)-2-Acetolactate + CO2 <=> 2 Pyruvate (R00226, EC 2.2.1.6). Catalysed by acetolactate synthase I/II/III large subunit: Dvina_07905; acetolactate synthase I/III small subunit: ilvN (Dvina_07900).
2) (S)-2-Acetolactate <=> 3-Hydroxy-3-methyl-2-oxobutanoic acid (R05071, EC 1.1.1.86). Catalysed by ketol-acid reductoisomerase: ilvC (Dvina_07895).
3) 3-Hydroxy-3-methyl-2-oxobutanoic acid <=> (R)-2,3-Dihydroxy-3-methylbutanoate. (R)-2,3-Dihydroxy-3-methylbutanoate + NADP+ <=> 3-Hydroxy-3-methyl-2-oxobutanoic acid + NADPH + H+ (R04440, EC 1.1.1.86). Catalysed by ketol-acid reductoisomerase: ilvC.
  Alternative to steps 2-3: (S)-2-Acetolactate => (R)-2,3-Dihydroxy-3-methylbutanoate. (R)-2,3-Dihydroxy-3-methylbutanoate + NADP+ <=> (S)-2-Acetolactate + NADPH + H+ (R04439, EC 1.1.1.86). Catalysed by ketol-acid reductoisomerase: ilvC.
4) (R)-2,3-Dihydroxy-3-methylbutanoate <=> 3-Methyl-2-oxobutanoic acid. (R)-2,3-Dihydroxy-3-methylbutanoate <=> 3-Methyl-2-oxobutanoic acid + H2O (R04441, EC 4.2.1.9). Catalysed by dihydroxy-acid dehydratase: ilvD (Dvina_07910).
5) 3-Methyl-2-oxobutanoic acid <=> L-Valine. L-Valine + 2-Oxoglutarate <=> 3-Methyl-2-oxobutanoic acid + L-Glutamate (R01214, EC 2.6.1.42). Catalysed by branched-chain amino acid aminotransferase: Dvina_07935, Dvina_46435, Dvina_50490.
6) New starting compound: 2-Oxobutanoate <=> (S)-2-Aceto-2-hydroxybutanoate. Pyruvate + 2-Oxobutanoate <=> (S)-2-Aceto-2-hydroxybutanoate + CO2 (R08648, EC 2.2.1.6). Catalysed by acetolactate synthase I/II/III large subunit: Dvina_07905; acetolactate synthase I/III small subunit: ilvN.
7) (S)-2-Aceto-2-hydroxybutanoate <=> (R)-3-Hydroxy-3-methyl-2-oxopentanoate (R05069, EC 1.1.1.86). Catalysed by ketol-acid reductoisomerase: ilvC.
8) (R)-3-Hydroxy-3-methyl-2-oxopentanoate <=> (R)-2,3-Dihydroxy-3-methylpentanoate. (R)-2,3-Dihydroxy-3-methylpentanoate + NADP+ <=> (R)-3-Hydroxy-3-methyl-2-oxopentanoate + NADPH + H+ (R05068, EC 1.1.1.86). Catalysed by ketol-acid reductoisomerase: ilvC.
9) (R)-2,3-Dihydroxy-3-methylpentanoate <=> (S)-3-Methyl-2-oxopentanoic acid. (R)-2,3-Dihydroxy-3-methylpentanoate <=> (S)-3-Methyl-2-oxopentanoic acid + H2O (R05070, EC 4.2.1.9). Catalysed by dihydroxy-acid dehydratase: ilvD.
10) (S)-3-Methyl-2-oxopentanoic acid <=> L-Isoleucine. L-Isoleucine + 2-Oxoglutarate <=> (S)-3-Methyl-2-oxopentanoic acid + L-Glutamate (R02199, EC 2.6.1.42). Catalysed by branched-chain amino acid aminotransferase: Dvina_07935, Dvina_46435, Dvina_50490.

Reaction sequence 2:
1) 5-Phospho-alpha-D-ribose 1-diphosphate <=> 1-(5-Phospho-D-ribosyl)-ATP. 1-(5-Phospho-D-ribosyl)-ATP + Diphosphate <=> ATP + 5-Phospho-alpha-D-ribose 1-diphosphate (R01071, EC 2.4.2.17). Catalysed by ATP phosphoribosyltransferase: Dvina_41950.
2) 1-(5-Phospho-D-ribosyl)-ATP <=> Phosphoribosyl-AMP. 1-(5-Phospho-D-ribosyl)-ATP + H2O <=> Phosphoribosyl-AMP + Diphosphate (R04035, EC 3.6.1.31). Catalysed by phosphoribosyl-ATP pyrophosphohydrolase: Dvina_41955.
3) Phosphoribosyl-AMP <=> 5-(5-Phospho-D-ribosylaminoformimino)-1-(5-phosphoribosyl)-imidazole-4-carboxamide. Phosphoribosyl-AMP + H2O <=> 5-(5-Phospho-D-ribosylaminoformimino)-1-(5-phosphoribosyl)-imidazole-4-carboxamide (R04037, EC 3.5.4.19). Catalysed by phosphoribosyl-AMP cyclohydrolase: hisI (Dvina_43920).
4) 5-(5-Phospho-D-ribosylaminoformimino)-1-(5-phosphoribosyl)-imidazole-4-carboxamide <=> N-(5'-Phospho-D-1'-ribulosylformimino)-5-amino-1-(5''-phospho-D-ribosyl)-4-imidazolecarboxamide (R04640, EC 5.3.1.16). Catalysed by phosphoribosyl isomerase A: priA (Dvina_43995).
5) N-(5'-Phospho-D-1'-ribulosylformimino)-5-amino-1-(5''-phospho-D-ribosyl)-4-imidazolecarboxamide <=> D-erythro-1-(Imidazol-4-yl)glycerol 3-phosphate. N-(5'-Phospho-D-1'-ribulosylformimino)-5-amino-1-(5''-phospho-D-ribosyl)-4-imidazolecarboxamide + L-Glutamine <=> D-erythro-1-(Imidazol-4-yl)glycerol 3-phosphate + 1-(5'-Phosphoribosyl)-5-amino-4-imidazolecarboxamide + L-Glutamate (R04558, EC 4.3.2.10). Catalysed by imidazole glycerol-phosphate synthase subunit HisF: hisF (Dvina_43990); imidazole glycerol-phosphate synthase subunit HisH: hisH (Dvina_44005).
6) D-erythro-1-(Imidazol-4-yl)glycerol 3-phosphate <=> 3-(Imidazol-4-yl)-2-oxopropyl phosphate. D-erythro-1-(Imidazol-4-yl)glycerol 3-phosphate <=> 3-(Imidazol-4-yl)-2-oxopropyl phosphate + H2O (R03457, EC 4.2.1.19). Catalysed by imidazoleglycerol-phosphate dehydratase: hisB (Dvina_44015).
7) 3-(Imidazol-4-yl)-2-oxopropyl phosphate <=> L-Histidinol phosphate. L-Histidinol phosphate + 2-Oxoglutarate <=> 3-(Imidazol-4-yl)-2-oxopropyl phosphate + L-Glutamate (R03243, EC 2.6.1.9). Catalysed by histidinol-phosphate aminotransferase: hisC (Dvina_01325), Dvina_44020, Dvina_46710.
8) L-Histidinol phosphate <=> L-Histidinol. L-Histidinol phosphate + H2O <=> L-Histidinol + Orthophosphate (R03013, EC 3.1.3.15). Catalysed by histidinol-phosphatase (PHP family): Dvina_13530; histidinol-phosphatase: hisN (Dvina_06400).
9) L-Histidinol <=> L-Histidinal. L-Histidinol + NAD+ <=> L-Histidinal + NADH + H+ (R03012, EC 1.1.1.23). Catalysed by histidinol dehydrogenase: hisD (Dvina_44025).
10) L-Histidinal <=> L-Histidine. L-Histidinal + H2O + NAD+ <=> L-Histidine + NADH + H+ (R01163, EC 1.1.1.23). Catalysed by histidinol dehydrogenase: hisD.

Reaction sequence 3:
1) L-Glutamate <=> L-Glutamyl-tRNA(Glu). tRNA(Glu) + L-Glutamate + ATP <=> L-Glutamyl-tRNA(Glu) + Diphosphate + AMP (R05578, EC 6.1.1.17). Catalysed by glutamyl-tRNA synthetase: Dvina_21830.
2) L-Glutamyl-tRNA(Glu) <=> (S)-4-Amino-5-oxopentanoate. L-Glutamyl-tRNA(Glu) + NADPH + H+ <=> (S)-4-Amino-5-oxopentanoate + tRNA(Glu) + NADP+ (R04109, EC 1.2.1.70). Catalysed by glutamyl-tRNA reductase: Dvina_03775.
3) (S)-4-Amino-5-oxopentanoate <=> 5-Aminolevulinate. 5-Aminolevulinate <=> (S)-4-Amino-5-oxopentanoate (R02272, EC 5.4.3.8). Catalysed by glutamate-1-semialdehyde 2,1-aminomutase: hemL (Dvina_00680), Dvina_05440, Dvina_39090, Dvina_44050.
4) 5-Aminolevulinate <=> Porphobilinogen. 2 5-Aminolevulinate <=> Porphobilinogen + 2 H2O (R00036, EC 4.2.1.24). Catalysed by porphobilinogen synthase: hemB (Dvina_03790).
5) Porphobilinogen <=> Hydroxymethylbilane. 4 Porphobilinogen + H2O <=> Hydroxymethylbilane + 4 Ammonia (R00084, EC 2.5.1.61). Catalysed by hydroxymethylbilane synthase: hemC (Dvina_03780).
6) Hydroxymethylbilane <=> Uroporphyrinogen III. Hydroxymethylbilane <=> Uroporphyrinogen III + H2O (R03165, EC 4.2.1.75). Catalysed by uroporphyrinogen-III synthase: Dvina_49625; uroporphyrinogen III methyltransferase / synthase: Dvina_03785.
7) Uroporphyrinogen III <=> Coproporphyrinogen III. Uroporphyrinogen III <=> Coproporphyrinogen III + 4 CO2 (R03197, EC 4.1.1.37). Catalysed by uroporphyrinogen decarboxylase: hemE (Dvina_09380).
8) Coproporphyrinogen III <=> Protoporphyrinogen IX. Coproporphyrinogen III + 2 S-Adenosyl-L-methionine <=> Protoporphyrinogen IX + 2 CO2 + 2 L-Methionine + 2 5'-Deoxyadenosine (R06895, EC 1.3.98.3). Catalysed by oxygen-independent coproporphyrinogen III oxidase: Dvina_42545.
9) Protoporphyrinogen IX <=> Protoporphyrin. Protoporphyrinogen IX + 3 Oxygen <=> Protoporphyrin + 3 Hydrogen peroxide (R03222, EC 1.3.3.4). Catalysed by protoporphyrinogen/coproporphyrinogen III oxidase: hemG (Dvina_09395).
10) Protoporphyrin <=> Heme. Protoporphyrin + Fe2+ <=> Heme + 2 H+ (R00310, EC 4.98.1.1). Catalysed by protoporphyrin/coproporphyrin ferrochelatase: Dvina_10555.

Reaction sequence 4:
1) D-Glyceraldehyde 3-phosphate + Pyruvate <=> 1-Deoxy-D-xylulose 5-phosphate. Pyruvate + D-Glyceraldehyde 3-phosphate <=> 1-Deoxy-D-xylulose 5-phosphate + CO2 (R05636, EC 2.2.1.7). Catalysed by 1-deoxy-D-xylulose-5-phosphate synthase: Dvina_09270.
2) 1-Deoxy-D-xylulose 5-phosphate <=> 2-C-Methyl-D-erythritol 4-phosphate. 2-C-Methyl-D-erythritol 4-phosphate + NADP+ <=> 1-Deoxy-D-xylulose 5-phosphate + NADPH + H+ (R05688, EC 1.1.1.267). Catalysed by 1-deoxy-D-xylulose-5-phosphate reductoisomerase: Dvina_08470.
3) 2-C-Methyl-D-erythritol 4-phosphate <=> 4-(Cytidine 5'-diphospho)-2-C-methyl-D-erythritol. 2-C-Methyl-D-erythritol 4-phosphate + CTP <=> 4-(Cytidine 5'-diphospho)-2-C-methyl-D-erythritol + Diphosphate (R05633, EC 2.7.7.60). Catalysed by 2-C-methyl-D-erythritol 4-phosphate cytidylyltransferase: Dvina_01275.
4) 4-(Cytidine 5'-diphospho)-2-C-methyl-D-erythritol <=> 2-Phospho-4-(cytidine 5'-diphospho)-2-C-methyl-D-erythritol. 4-(Cytidine 5'-diphospho)-2-C-methyl-D-erythritol + ATP <=> 2-Phospho-4-(cytidine 5'-diphospho)-2-C-methyl-D-erythritol + ADP (R05634, EC 2.7.1.148). Catalysed by 4-diphosphocytidyl-2-C-methyl-D-erythritol kinase: Dvina_04520.
5) 2-Phospho-4-(cytidine 5'-diphospho)-2-C-methyl-D-erythritol <=> 2-C-Methyl-D-erythritol 2,4-cyclodiphosphate. 2-Phospho-4-(cytidine 5'-diphospho)-2-C-methyl-D-erythritol <=> 2-C-Methyl-D-erythritol 2,4-cyclodiphosphate + CMP (R05637, EC 4.6.1.12). Catalysed by 2-C-methyl-D-erythritol 2,4-cyclodiphosphate synthase: Dvina_01285.
6) 2-C-Methyl-D-erythritol 2,4-cyclodiphosphate <=> 1-Hydroxy-2-methyl-2-butenyl 4-diphosphate. 2-C-Methyl-D-erythritol 2,4-cyclodiphosphate + 2 Reduced ferredoxin <=> 1-Hydroxy-2-methyl-2-butenyl 4-diphosphate + H2O + 2 Oxidized ferredoxin (R08689, EC 1.17.7.1). Catalysed by (E)-4-hydroxy-3-methylbut-2-enyl-diphosphate synthase: ispG (Dvina_08480). Alternatively: 1-Hydroxy-2-methyl-2-butenyl 4-diphosphate + H2O + Oxidized flavodoxin <=> 2-C-Methyl-D-erythritol 2,4-cyclodiphosphate + Reduced flavodoxin (R10859, EC 1.17.7.3). Catalysed by (E)-4-hydroxy-3-methylbut-2-enyl-diphosphate synthase: ispG.
7) 1-Hydroxy-2-methyl-2-butenyl 4-diphosphate <=> Isopentenyl diphosphate. 1-Hydroxy-2-methyl-2-butenyl 4-diphosphate + 2 Reduced ferredoxin + 2 H+ <=> Isopentenyl diphosphate + 2 Oxidized ferredoxin + H2O (R05884, EC 1.17.7.4). Catalysed by 4-hydroxy-3-methylbut-2-en-1-yl diphosphate reductase: Dvina_05030, Dvina_19270, ispH (Dvina_35870).
8) Isopentenyl diphosphate <=> Dimethylallyl diphosphate (R01123, EC 5.3.3.2). Catalysed by isopentenyl-diphosphate Delta-isomerase: idi (Dvina_53035).

Reaction sequence 5:
1) L-Glutamyl-tRNA(Glu) <=> (S)-4-Amino-5-oxopentanoate. Reaction R04109 (Dvina_03775), as in step 2 of reaction sequence 3.
2) (S)-4-Amino-5-oxopentanoate <=> 5-Aminolevulinate. Reaction R02272 (hemL, Dvina_05440, Dvina_39090, Dvina_44050), as in step 3 of reaction sequence 3.
3) 5-Aminolevulinate <=> Porphobilinogen. Reaction R00036 (hemB), as in step 4 of reaction sequence 3.
4) Porphobilinogen <=> Hydroxymethylbilane. Reaction R00084 (hemC), as in step 5 of reaction sequence 3.
5) Hydroxymethylbilane <=> Uroporphyrinogen III. Reaction R03165 (Dvina_49625, Dvina_03785), as in step 6 of reaction sequence 3.
6) Uroporphyrinogen III <=> Precorrin 2. 2 S-Adenosyl-L-methionine + Uroporphyrinogen III <=> 2 S-Adenosyl-L-homocysteine + Precorrin 2 (R03194, EC 2.1.1.107). Catalysed by uroporphyrin-III C-methyltransferase / precorrin-2 dehydrogenase / sirohydrochlorin ferrochelatase: cobA (Dvina_46700); uroporphyrinogen III methyltransferase / synthase: Dvina_03785.
7) Precorrin 2 <=> Sirohydrochlorin. Precorrin 2 + NAD+ <=> Sirohydrochlorin + NADH + H+ (R03947, EC 1.3.1.76). Catalysed by uroporphyrin-III C-methyltransferase / precorrin-2 dehydrogenase / sirohydrochlorin ferrochelatase: cobA.
8) Sirohydrochlorin <=> Siroheme. Siroheme + 2 H+ <=> Fe2+ + Sirohydrochlorin (R02864, EC 4.99.1.4). Catalysed by uroporphyrin-III C-methyltransferase / precorrin-2 dehydrogenase / sirohydrochlorin ferrochelatase: cobA.

Reaction sequence 6:
1) Acetyl-CoA + Oxaloacetate <=> Citrate. Citrate + CoA <=> Acetyl-CoA + H2O + Oxaloacetate (R00351, EC 2.3.3.1, 2.3.3.3). Catalysed by citrate synthase: Dvina_11520, Dvina_32965, Dvina_45870, Dvina_50605; citrate (Re)-synthase: Dvina_45875.
2) Citrate <=> cis-Aconitate. Citrate <=> cis-Aconitate + H2O (R01325, EC 4.2.1.3). Catalysed by aconitate hydratase A / 2-methylisocitrate dehydratase: Dvina_10360.
3) cis-Aconitate <=> Isocitrate. Isocitrate <=> cis-Aconitate + H2O (R01900, EC 4.2.1.3). Catalysed by aconitate hydratase A / 2-methylisocitrate dehydratase: Dvina_10360.
4) Isocitrate <=> Glyoxylate. Isocitrate <=> Succinate + Glyoxylate (R00479, EC 4.1.3.1). Catalysed by isocitrate/methylisocitrate lyase: aceA (Dvina_28195).
5) Acetyl-CoA + Glyoxylate <=> (S)-Malate. (S)-Malate + CoA <=> Acetyl-CoA + H2O + Glyoxylate (R00472, EC 2.3.3.9). Catalysed by malate synthase: aceB (Dvina_11865), aceB (Dvina_28190).
6) (S)-Malate <=> Oxaloacetate. (S)-Malate + NAD+ <=> Oxaloacetate + NADH + H+ (R00342, EC 1.1.1.37). Catalysed by malate dehydrogenase: Dvina_27905.

Reaction sequence 7:
1) L-Aspartate <=> 4-Phospho-L-aspartate. ATP + L-Aspartate <=> ADP + 4-Phospho-L-aspartate (R00480, EC 2.7.2.4). Catalysed by aspartate kinase: Dvina_50725.
2) 4-Phospho-L-aspartate <=> L-Aspartate 4-semialdehyde. L-Aspartate 4-semialdehyde + Orthophosphate + NADP+ <=> 4-Phospho-L-aspartate + NADPH + H+ (R02291, EC 1.2.1.11). Catalysed by aspartate-semialdehyde dehydrogenase: Dvina_44710, Dvina_50720.
3) L-Aspartate 4-semialdehyde <=> L-Homoserine. L-Homoserine + NAD+ <=> L-Aspartate 4-semialdehyde + NADH + H+ (R01773, EC 1.1.1.3). Catalysed by homoserine dehydrogenase: Dvina_07190. Alternatively: L-Homoserine + NADP+ <=> L-Aspartate 4-semialdehyde + NADPH + H+ (R01775, EC 1.1.1.3). Catalysed by homoserine dehydrogenase: Dvina_07190.
4) L-Homoserine <=> O-Phospho-L-homoserine. ATP + L-Homoserine <=> ADP + O-Phospho-L-homoserine (R01771, EC 2.7.1.39). Catalysed by homoserine kinase: Dvina_07220.
5) O-Phospho-L-homoserine <=> L-Threonine. O-Phospho-L-homoserine + H2O <=> L-Threonine + Orthophosphate (R01466, EC 4.2.3.1). Catalysed by threonine synthase: Dvina_02715, Dvina_07195, thrC (Dvina_43500).

Reaction sequence 8 (genes listed for only part of it):
1) Geranylgeranyl diphosphate <=> Prephytoene diphosphate. 2 Geranylgeranyl diphosphate <=> Diphosphate + Prephytoene diphosphate (R02065, EC 2.5.1.32). Catalysed by 15-cis-phytoene synthase: Dvina_53025.
2) Prephytoene diphosphate <=> 15-cis-Phytoene. Prephytoene diphosphate <=> Diphosphate + 15-cis-Phytoene (R04218, EC 2.5.1.32). Catalysed by 15-cis-phytoene synthase: Dvina_53025.
3) 15-cis-Phytoene <=> 15,9'-dicis-Phytofluene. Reaction R09653. No gene is listed for this step.
4) 15,9'-dicis-Phytofluene <=> 9,15,9'-tricis-zeta-Carotene. Reaction R09654. No gene is listed for this step.
5) 9,15,9'-tricis-zeta-Carotene <=> 9,9'-dicis-zeta-Carotene. Reaction R09655. No gene is listed for this step.
6) 9,9'-dicis-zeta-Carotene <=> 7,9,9'-tricis-Neurosporene. Reaction R09656. No gene is listed for this step.
7) 7,9,9'-tricis-Neurosporene <=> 7,9,7',9'-tetracis-Lycopene. Reaction R09658. No gene is listed for this step.
8) 7,9,7',9'-tetracis-Lycopene <=> Lycopene. Reaction R07512. No gene is listed for this step.
9) From the product of step 2: 15-cis-Phytoene <=> all-trans-Phytofluene. 15-cis-Phytoene + Acceptor <=> all-trans-Phytofluene + Reduced acceptor (R09692, EC 1.3.99.28, 1.3.99.29, 1.3.99.31). Catalysed by phytoene desaturase: crtI (Dvina_53030).
10) all-trans-Phytofluene <=> all-trans-zeta-Carotene. all-trans-Phytofluene + Acceptor <=> all-trans-zeta-Carotene + Reduced acceptor (R04787, EC 1.3.99.28, 1.3.99.29, 1.3.99.31). Catalysed by phytoene desaturase: crtI.
11) all-trans-zeta-Carotene <=> all-trans-Neurosporene. all-trans-zeta-Carotene + Reduced acceptor + Oxygen <=> all-trans-Neurosporene + 2 H2O + Acceptor (R04798, EC 1.3.99.26, 1.3.99.28, 1.3.99.31). Catalysed by phytoene desaturase: crtI.
12) all-trans-Neurosporene <=> Lycopene. all-trans-Neurosporene + Reduced acceptor + Oxygen <=> Lycopene + Acceptor + 2 H2O (R04800, EC 1.3.99.26, 1.3.99.31). Catalysed by phytoene desaturase: crtI.

Reaction sequence 9:
1) Ammonia <=> L-Glutamine. ATP + L-Glutamate + Ammonia <=> ADP + Orthophosphate + L-Glutamine (R00253, EC 6.3.1.2). Catalysed by glutamine synthetase: Dvina_08535, glnA (Dvina_44930), glnA (Dvina_44945).
2) L-Glutamine <=> Carbamoyl phosphate. 2 ATP + L-Glutamine + HCO3- + H2O <=> 2 ADP + Orthophosphate + L-Glutamate + Carbamoyl phosphate (R00575, EC 6.3.5.5). Catalysed by carbamoyl-phosphate synthase large subunit: carB (Dvina_42075); carbamoyl-phosphate synthase small subunit: carA (Dvina_42080).
3) Carbamoyl phosphate <=> L-Citrulline. Carbamoyl phosphate + L-Ornithine <=> Orthophosphate + L-Citrulline (R01398, EC 2.1.3.3). Catalysed by ornithine carbamoyltransferase: argF (Dvina_41850).
4) L-Citrulline <=> N-(L-Arginino)succinate. ATP + L-Citrulline + L-Aspartate <=> AMP + Diphosphate + N-(L-Arginino)succinate (R01954, EC 6.3.4.5). Catalysed by argininosuccinate synthase: argG (Dvina_10015).
5) N-(L-Arginino)succinate <=> L-Arginine. N-(L-Arginino)succinate <=> Fumarate + L-Arginine (R01086, EC 4.3.2.1). Catalysed by argininosuccinate lyase: Dvina_37650, argH (Dvina_41840).
6) L-Arginine <=> CO2 + Ammonia. L-Arginine + 2 H2O <=> L-Ornithine + CO2 + 2 Ammonia (R13308, EC 3.5.3.27). Catalysed by arginine dihydrolase: Dvina_00565, Dvina_45590.

Reaction sequence 10:
1) L-Valine <=> 3-Methyl-2-oxobutanoic acid. Reaction R01214 (Dvina_07935, Dvina_46435, Dvina_50490), as in step 5 of reaction sequence 1.
2) 3-Methyl-2-oxobutanoic acid <=> 2-Dehydropantoate. 5,10-Methylenetetrahydrofolate + 3-Methyl-2-oxobutanoic acid + H2O <=> Tetrahydrofolate + 2-Dehydropantoate (R01226, EC 2.1.2.11). Catalysed by 3-methyl-2-oxobutanoate hydroxymethyltransferase: panB (Dvina_44935).
3) 2-Dehydropantoate <=> (R)-Pantoate. (R)-Pantoate + NADP+ <=> 2-Dehydropantoate + NADPH + H+ (R02472, EC 1.1.1.169). Catalysed by 2-dehydropantoate 2-reductase: Dvina_18460, Dvina_37040.
4) New starting compound: L-Aspartate <=> beta-Alanine. L-Aspartate <=> beta-Alanine + CO2 (R00489, EC 4.1.1.11, 4.1.1.15). Catalysed by aspartate 1-decarboxylase: Dvina_01150; glutamate decarboxylase: Dvina_16080.
5) (R)-Pantoate + beta-Alanine <=> Pantothenate. ATP + (R)-Pantoate + beta-Alanine <=> AMP + Diphosphate + Pantothenate (R02473, EC 6.3.2.1). Catalysed by pantoate--beta-alanine ligase: Dvina_01145.

Reaction sequence 11 (genes listed for only part of it):
1) L-Lysine <=> Cadaverine. L-Lysine <=> Cadaverine + CO2 (R00462, EC 4.1.1.18). Catalysed by lysine decarboxylase: Dvina_39460.
2) Cadaverine => N-Hydroxycadaverine. Cadaverine + FADH2 + Oxygen <=> N-Hydroxycadaverine + FAD + H2O (R13598, EC 1.14.13.-). Catalysed by putrescine/cadaverine/1,3-diaminopropane N-hydroxylase: Dvina_39455.
3) N-Hydroxycadaverine => N1-Hydroxy-N1-succinylcadaverine. N-Hydroxycadaverine + Succinyl-CoA <=> N1-Hydroxy-N1-succinylcadaverine + CoA (R13599, EC 2.3.1.-). Catalysed by hydroxycadaverine acyltransferase: Dvina_39450.
4) N1-Hydroxy-N1-succinylcadaverine => Desferrioxamine G1. 3 N1-Hydroxy-N1-succinylcadaverine + ATP <=> Desferrioxamine G1 + Diphosphate + AMP + H2O (R13601, EC 6.3.2.-). Catalysed by desferrioxamine E synthetase: Dvina_39445.
5) Desferrioxamine G1 => Desferrioxamine E. Desferrioxamine G1 + ATP <=> Desferrioxamine E + Diphosphate + AMP (R13602, EC 2.3.1.-). Catalysed by desferrioxamine E synthetase: Dvina_39445.
6) From the product of step 2: N-Hydroxycadaverine => N-Hydroxy-N-acetylcadaverine. N-Hydroxycadaverine + Acetyl-CoA <=> N-Hydroxy-N-acetylcadaverine + CoA (R13600). Catalysed by hydroxycadaverine acyltransferase: Dvina_39450.
7) N-Hydroxy-N-acetylcadaverine + N1-Hydroxy-N1-succinylcadaverine => Deferoxamine. Reaction R13603. No gene is listed for this step.

Reaction sequence 12:
1) 3-Methyl-2-oxobutanoic acid + Acetyl-CoA <=> alpha-Isopropylmalate. alpha-Isopropylmalate + CoA <=> Acetyl-CoA + 3-Methyl-2-oxobutanoic acid + H2O (R01213, EC 2.3.3.13). Catalysed by 2-isopropylmalate synthase: Dvina_07950, Dvina_24680, leuA (Dvina_50735).
2) alpha-Isopropylmalate <=> (2R,3S)-3-Isopropylmalate. alpha-Isopropylmalate <=> 2-Isopropylmaleate + H2O (R03968, EC 4.2.1.33). Catalysed by 3-isopropylmalate/(R)-2-methylmalate dehydratase large subunit: leuC (Dvina_08080), leuC (Dvina_24675); 3-isopropylmalate/(R)-2-methylmalate dehydratase small subunit: leuD (Dvina_08085), leuD (Dvina_24670). Then: (2R,3S)-3-Isopropylmalate <=> 2-Isopropylmaleate + H2O (R04001, EC 4.2.1.33). Catalysed by 3-isopropylmalate/(R)-2-methylmalate dehydratase large subunit: leuC; 3-isopropylmalate/(R)-2-methylmalate dehydratase small subunit: leuD.
3) (2R,3S)-3-Isopropylmalate => 4-Methyl-2-oxopentanoate. (2R,3S)-3-Isopropylmalate + NAD+ <=> (2S)-2-Isopropyl-3-oxosuccinate + NADH + H+ (R04426, EC 1.1.1.85). Catalysed by 3-isopropylmalate dehydrogenase: Dvina_07930. Then: 4-Methyl-2-oxopentanoate + CO2 <=> (2S)-2-Isopropyl-3-oxosuccinate (R01652). Non-enzymatic.

Reaction sequence 13:
1) D-Glucose 1-phosphate <=> dTDP-glucose. dTTP + D-Glucose 1-phosphate <=> Diphosphate + dTDP-glucose (R02328, EC 2.7.7.24). Catalysed by glucose-1-phosphate thymidylyltransferase: rfbA (Dvina_17765), rfbA (Dvina_36895).
2) dTDP-glucose <=> dTDP-4-oxo-6-deoxy-D-glucose. dTDP-glucose <=> dTDP-4-oxo-6-deoxy-D-glucose + H2O (R06513, EC 4.2.1.46). Catalysed by dTDP-glucose 4,6-dehydratase: rfbB (Dvina_05985), rfbB (Dvina_36905), Dvina_51860, rfbB (Dvina_51880), Dvina_53235.
3) dTDP-4-oxo-6-deoxy-D-glucose <=> dTDP-4-dehydro-beta-L-rhamnose (R06514, EC 5.1.3.13). Catalysed by dTDP-4-dehydrorhamnose 3,5-epimerase: Dvina_36890.
4) dTDP-4-dehydro-beta-L-rhamnose <=> dTDP-L-rhamnose. dTDP-L-rhamnose + NADP+ <=> dTDP-4-dehydro-beta-L-rhamnose + NADPH + H+ (R02777, EC 1.1.1.133). Catalysed by dTDP-4-dehydrorhamnose reductase: rfbD (Dvina_17760), Dvina_27655, rfbD (Dvina_36910).

Reaction sequence 14:
1) Dimethylallyl diphosphate + Isopentenyl diphosphate <=> Geranyl diphosphate. Dimethylallyl diphosphate + Isopentenyl diphosphate <=> Diphosphate + Geranyl diphosphate (R01658, EC 2.5.1.1). Catalysed by geranylgeranyl diphosphate synthase, type I: Dvina_35875, Dvina_44390, Dvina_46240.
2) Geranyl diphosphate + Isopentenyl diphosphate <=> trans,trans-Farnesyl diphosphate. Geranyl diphosphate + Isopentenyl diphosphate <=> Diphosphate + trans,trans-Farnesyl diphosphate (R02003, EC 2.5.1.10). Catalysed by geranylgeranyl diphosphate synthase, type I: Dvina_35875, Dvina_44390, Dvina_46240.
3) trans,trans-Farnesyl diphosphate + Isopentenyl diphosphate <=> Geranylgeranyl diphosphate. trans,trans-Farnesyl diphosphate + Isopentenyl diphosphate <=> Diphosphate + Geranylgeranyl diphosphate (R02061, EC 2.5.1.29). Catalysed by geranylgeranyl diphosphate synthase, type I: Dvina_35875, Dvina_44390, Dvina_46240.

Reaction sequence 15 (genes listed for only part of it):
1) GTP <=> 2,5-Diamino-6-(5-phospho-D-ribosylamino)pyrimidin-4(3H)-one. GTP + 4 H2O <=> Formate + 2,5-Diamino-6-(5-phospho-D-ribosylamino)pyrimidin-4(3H)-one + 2 Orthophosphate (R00425, EC 3.5.4.25). Catalysed by GTP cyclohydrolase II: Dvina_41370; 3,4-dihydroxy 2-butanone 4-phosphate synthase / GTP cyclohydrolase II: Dvina_41980.
2) 2,5-Diamino-6-(5-phospho-D-ribosylamino)pyrimidin-4(3H)-one <=> 5-Amino-6-(5'-phosphoribosylamino)uracil. 2,5-Diamino-6-(5-phospho-D-ribosylamino)pyrimidin-4(3H)-one + H2O <=> 5-Amino-6-(5'-phosphoribosylamino)uracil + Ammonia (R03459, EC 3.5.4.26). Catalysed by diaminohydroxyphosphoribosylaminopyrimidine deaminase / 5-amino-6-(5-phosphoribosylamino)uracil reductase: ribD (Dvina_41990).
3) 5-Amino-6-(5'-phosphoribosylamino)uracil <=> 5-Amino-6-(5'-phospho-D-ribitylamino)uracil. 5-Amino-6-(5'-phospho-D-ribitylamino)uracil + NADP+ <=> 5-Amino-6-(5'-phosphoribosylamino)uracil + NADPH + H+ (R03458, EC 1.1.1.193). Catalysed by diaminohydroxyphosphoribosylaminopyrimidine deaminase / 5-amino-6-(5-phosphoribosylamino)uracil reductase: ribD.
4) 5-Amino-6-(5'-phospho-D-ribitylamino)uracil <=> 5-Amino-6-(1-D-ribitylamino)uracil. Reaction R07280. No gene is listed for this step.
5) New starting compound: D-Ribulose 5-phosphate <=> L-3,4-Dihydroxybutan-2-one 4-phosphate. D-Ribulose 5-phosphate <=> L-3,4-Dihydroxybutan-2-one 4-phosphate + Formate (R07281, EC 4.1.99.12). Catalysed by 3,4-dihydroxy 2-butanone 4-phosphate synthase / GTP cyclohydrolase II: Dvina_41980.
6) 5-Amino-6-(1-D-ribitylamino)uracil + L-3,4-Dihydroxybutan-2-one 4-phosphate <=> 6,7-Dimethyl-8-(D-ribityl)lumazine. 5-Amino-6-(1-D-ribitylamino)uracil + L-3,4-Dihydroxybutan-2-one 4-phosphate <=> 6,7-Dimethyl-8-(D-ribityl)lumazine + 2 H2O + Orthophosphate (R04457, EC 2.5.1.78). Catalysed by 6,7-dimethyl-8-ribityllumazine synthase: Dvina_41975.
7) 6,7-Dimethyl-8-(D-ribityl)lumazine <=> Riboflavin. 2 6,7-Dimethyl-8-(D-ribityl)lumazine <=> Riboflavin + 5-Amino-6-(1-D-ribitylamino)uracil (R00066, EC 2.5.1.9). Catalysed by riboflavin synthase: Dvina_41985.
8) Riboflavin <=> FMN. ATP + Riboflavin <=> ADP + FMN (R00549, EC 2.7.1.26). Catalysed by riboflavin kinase / FMN adenylyltransferase: Dvina_08655.
9) FMN <=> FAD. ATP + FMN <=> Diphosphate + FAD (R00161, EC 2.7.7.2). Catalysed by riboflavin kinase / FMN adenylyltransferase: Dvina_08655.

Reaction sequence 16 (genes listed for only part of it):
1) L-Aspartate <=> 4-Phospho-L-aspartate. Reaction R00480 (Dvina_50725), as in step 1 of reaction sequence 7.
2) 4-Phospho-L-aspartate <=> L-Aspartate 4-semialdehyde. Reaction R02291 (Dvina_44710, Dvina_50720), as in step 2 of reaction sequence 7.
3) L-Aspartate 4-semialdehyde <=> (2S,4S)-4-Hydroxy-2,3,4,5-tetrahydrodipicolinate. L-Aspartate 4-semialdehyde + Pyruvate <=> (2S,4S)-4-Hydroxy-2,3,4,5-tetrahydrodipicolinate + H2O (R10147, EC 4.3.3.7). Catalysed by 4-hydroxy-tetrahydrodipicolinate synthase: dapA (Dvina_08705), Dvina_20700, Dvina_35935.
4) (2S,4S)-4-Hydroxy-2,3,4,5-tetrahydrodipicolinate <=> 2,3,4,5-Tetrahydrodipicolinate. 2,3,4,5-Tetrahydrodipicolinate + NAD+ + H2O <=> (2S,4S)-4-Hydroxy-2,3,4,5-tetrahydrodipicolinate + NADH + H+ (R04198, EC 1.17.1.8). Catalysed by 4-hydroxy-tetrahydrodipicolinate reductase: Dvina_08675, Dvina_24690. Alternatively: 2,3,4,5-Tetrahydrodipicolinate + NADP+ + H2O <=> (2S,4S)-4-Hydroxy-2,3,4,5-tetrahydrodipicolinate + NADPH + H+ (R04199, EC 1.17.1.8). Catalysed by 4-hydroxy-tetrahydrodipicolinate reductase: Dvina_08675, Dvina_24690.
5) 2,3,4,5-Tetrahydrodipicolinate <=> LL-2,6-Diaminoheptanedioate. Reaction R07613. No gene is listed for this step.
6) LL-2,6-Diaminoheptanedioate <=> meso-2,6-Diaminoheptanedioate (R02735, EC 5.1.1.7). Catalysed by diaminopimelate epimerase: Dvina_08940.
7) meso-2,6-Diaminoheptanedioate <=> L-Lysine. meso-2,6-Diaminoheptanedioate <=> L-Lysine + CO2 (R00451, EC 4.1.1.20). Catalysed by diaminopimelate decarboxylase: lysA (Dvina_07185), Dvina_38590.

Reaction sequence 17:
1) Chorismate <=> Anthranilate. Chorismate + Ammonia <=> Anthranilate + Pyruvate + H2O (R00985, EC 4.1.3.27). Catalysed by anthranilate synthase component I: Dvina_43915. Alternatively: Chorismate + L-Glutamine <=> Anthranilate + Pyruvate + L-Glutamate (R00986, EC 4.1.3.27). Catalysed by anthranilate synthase component I: Dvina_43915.
2) Anthranilate <=> N-(5-Phospho-D-ribosyl)anthranilate. N-(5-Phospho-D-ribosyl)anthranilate + Diphosphate <=> Anthranilate + 5-Phospho-alpha-D-ribose 1-diphosphate (R01073, EC 2.4.2.18). Catalysed by anthranilate phosphoribosyltransferase: trpD (Dvina_44760).
3) N-(5-Phospho-D-ribosyl)anthranilate <=> 1-(2-Carboxyphenylamino)-1-deoxy-D-ribulose 5-phosphate (R03509, EC 5.3.1.24). Catalysed by phosphoribosyl isomerase A: priA.
4) 1-(2-Carboxyphenylamino)-1-deoxy-D-ribulose 5-phosphate <=> Indoleglycerol phosphate. 1-(2-Carboxyphenylamino)-1-deoxy-D-ribulose 5-phosphate <=> Indoleglycerol phosphate + CO2 + H2O (R03508, EC 4.1.1.48). Catalysed by indole-3-glycerol phosphate synthase: trpC (Dvina_43890).
5) Indoleglycerol phosphate <=> L-Tryptophan. L-Serine + Indoleglycerol phosphate <=> L-Tryptophan + D-Glyceraldehyde 3-phosphate + H2O (R02722, EC 4.2.1.20). Catalysed by tryptophan synthase alpha chain: Dvina_43880, trpA (Dvina_48945); tryptophan synthase beta chain: trpB (Dvina_43885), trpB (Dvina_48940); tryptophan synthase beta chain: Dvina_29640.

Reaction sequence 18 (genes listed for only part of it):
1) Phosphoenolpyruvate + D-Erythrose 4-phosphate <=> 2-Dehydro-3-deoxy-D-arabino-heptonate 7-phosphate. Phosphoenolpyruvate + D-Erythrose 4-phosphate + H2O <=> 2-Dehydro-3-deoxy-D-arabino-heptonate 7-phosphate + Orthophosphate (R01826, EC 2.5.1.54). Catalysed by 3-deoxy-7-phosphoheptulonate synthase: Dvina_15290, Dvina_44455.
2) 2-Dehydro-3-deoxy-D-arabino-heptonate 7-phosphate <=> 3-Dehydroquinate. 2-Dehydro-3-deoxy-D-arabino-heptonate 7-phosphate <=> 3-Dehydroquinate + Orthophosphate (R03083, EC 4.2.3.4). Catalysed by 3-dehydroquinate synthase: Dvina_42120.
3) 3-Dehydroquinate <=> 3-Dehydroshikimate. 3-Dehydroquinate <=> 3-Dehydroshikimate + H2O (R03084, EC 4.2.1.10). Catalysed by 3-dehydroquinate dehydratase I: Dvina_09250.
4) 3-Dehydroshikimate <=> Shikimate. Reaction R02413. No gene is listed for this step.
5) Shikimate <=> Shikimate 3-phosphate. Reaction R02412. No gene is listed for this step.
6) Shikimate 3-phosphate <=> 5-O-(1-Carboxyvinyl)-3-phosphoshikimate. Phosphoenolpyruvate + Shikimate 3-phosphate <=> Orthophosphate + 5-O-(1-Carboxyvinyl)-3-phosphoshikimate (R03460, EC 2.5.1.19). Catalysed by 3-phosphoshikimate 1-carboxyvinyltransferase: Dvina_06415, Dvina_20335, aroA (Dvina_45005).
7) 5-O-(1-Carboxyvinyl)-3-phosphoshikimate <=> Chorismate. 5-O-(1-Carboxyvinyl)-3-phosphoshikimate <=> Chorismate + Orthophosphate (R01714, EC 4.2.3.5). Catalysed by chorismate synthase: aroC (Dvina_42125).

Reaction sequence 19 (genes listed for only part of it):
1) Chorismate <=> 4-Hydroxybenzoate. Reaction R01302. No gene is listed for this step.
2) 4-Hydroxybenzoate + all-trans-Polyprenyl diphosphate <=> 4-Hydroxy-3-polyprenylbenzoate. all-trans-Polyprenyl diphosphate + 4-Hydroxybenzoate <=> 4-Hydroxy-3-polyprenylbenzoate + Diphosphate (R05000, EC 2.5.1.39). Catalysed by 4-hydroxybenzoate polyprenyltransferase: Dvina_00720.
3) 4-Hydroxy-3-polyprenylbenzoate <=> 2-Polyprenylphenol. 2-Polyprenylphenol + CO2 <=> 4-Hydroxy-3-polyprenylbenzoate (R04985, EC 4.1.1.98). Catalysed by 4-hydroxy-3-polyprenylbenzoate decarboxylase: Dvina_00725; flavin prenyltransferase: Dvina_00730.
4) 2-Polyprenylphenol <=> 2-Polyprenyl-6-hydroxyphenol. Reaction R08768. No gene is listed for this step.
5) 2-Polyprenyl-6-hydroxyphenol <=> 2-Polyprenyl-6-methoxyphenol. 2-Polyprenyl-6-hydroxyphenol + S-Adenosyl-L-methionine <=> 2-Polyprenyl-6-methoxyphenol + S-Adenosyl-L-homocysteine (R08769, EC 2.1.1.222). Catalysed by 2-polyprenyl-6-hydroxyphenyl methylase / 3-demethylubiquinone-9 3-methyltransferase: Dvina_01255.
6) 2-Polyprenyl-6-methoxyphenol <=> 2-Methoxy-6-all-trans-polyprenyl-1,4-benzoquinol. Reaction R12658. No gene is listed for this step.
7) 2-Methoxy-6-all-trans-polyprenyl-1,4-benzoquinol <=> 5-Methoxy-2-methyl-3-(all-trans-polyprenyl)benzene-1,4-diol. S-Adenosyl-L-methionine + 2-Methoxy-6-all-trans-polyprenyl-1,4-benzoquinol <=> S-Adenosyl-L-homocysteine + 5-Methoxy-2-methyl-3-(all-trans-polyprenyl)benzene-1,4-diol (R09737, EC 2.1.1.201). Catalysed by demethylmenaquinone methyltransferase / 2-methoxy-6-polyprenyl-1,4-benzoquinol methylase: Dvina_00875.
8) 5-Methoxy-2-methyl-3-(all-trans-polyprenyl)benzene-1,4-diol <=> 3-Demethylubiquinol. Reaction R12067. No gene is listed for this step.
9) 3-Demethylubiquinol <=> Ubiquinol. S-Adenosyl-L-methionine + 3-Demethylubiquinol <=> S-Adenosyl-L-homocysteine + Ubiquinol (R12657, EC 2.1.1.64). Catalysed by 2-polyprenyl-6-hydroxyphenyl methylase / 3-demethylubiquinone-9 3-methyltransferase: Dvina_01255.

Reaction sequence 20 (genes listed for only part of it):
1) D-Glucose 1-phosphate <=> ADP-glucose. ATP + D-Glucose 1-phosphate <=> Diphosphate + ADP-glucose (R00948, EC 2.7.7.27). Catalysed by glucose-1-phosphate adenylyltransferase: glgC (Dvina_36595).
2) ADP-glucose <=> Amylose. Reaction R02421. No gene is listed for this step.
3) Amylose <=> Starch (R02110, EC 2.4.1.18). Catalysed by 1,4-alpha-glucan branching enzyme: glgB (Dvina_36615).
4) Starch <=> Maltodextrin. Starch + n H2O <=> (n+1) Maltodextrin (R11261, EC 3.2.1.68). Catalysed by isoamylase: glgX (Dvina_22140), glgX (Dvina_36255).
5) Maltodextrin <=> 1-alpha-D-[(1->4)-alpha-D-Glucosyl](n-1)-alpha-D-glucopyranoside (R01824, EC 5.4.99.15). Catalysed by (1->4)-alpha-D-glucan 1-alpha-D-glucosylmutase: treY (Dvina_36260).
6) 1-alpha-D-[(1->4)-alpha-D-Glucosyl](n-1)-alpha-D-glucopyranoside <=> alpha,alpha-Trehalose. 1-alpha-D-[(1->4)-alpha-D-Glucosyl](n-1)-alpha-D-glucopyranoside + H2O <=> alpha,alpha-Trehalose + Maltodextrin (R11256, EC 3.2.1.141). Catalysed by maltooligosyltrehalose trehalohydrolase: treZ (Dvina_36265).

Reaction sequence 21:
1) Chorismate <=> Prephenate (R01715, EC 5.4.99.5). Catalysed by chorismate mutase: Dvina_49380.
2) Prephenate <=> Phenylpyruvate. Prephenate <=> Phenylpyruvate + H2O + CO2 (R01373, EC 4.2.1.51). Catalysed by prephenate dehydratase: pheA (Dvina_53170).
3) Phenylpyruvate <=> L-Phenylalanine. L-Phenylalanine + 2-Oxoglutarate <=> Phenylpyruvate + L-Glutamate (R00694, EC 2.6.1.1, 2.6.1.9). Catalysed by aspartate aminotransferase: Dvina_20710; histidinol-phosphate aminotransferase: hisC, Dvina_44020, Dvina_46710.

Reaction sequence 22 (genes listed for only part of it):
1) dTDP-4-oxo-6-deoxy-D-glucose <=> dTDP-3,4-dioxo-2,6-dideoxy-D-glucose. dTDP-4-oxo-6-deoxy-D-glucose <=> dTDP-3,4-dioxo-2,6-dideoxy-D-glucose + H2O (R05518, EC 4.2.1.159). Catalysed by dTDP-4-dehydro-6-deoxy-alpha-D-glucopyranose 2,3-dehydratase: Dvina_05940, Dvina_31405.
2) dTDP-3,4-dioxo-2,6-dideoxy-D-glucose <=> dTDP-4-oxo-2,6-dideoxy-D-allose. dTDP-3,4-dioxo-2,6-dideoxy-D-glucose + NADPH + H+ <=> dTDP-4-oxo-2,6-dideoxy-D-allose + NADP+ (R11051, EC 1.1.1.-). Catalysed by NDP-hexose C3-ketoreductase / dTDP-4-oxo-2-deoxy-alpha-D-pentos-2-ene 2,3-reductase: Dvina_50620.
3) dTDP-4-oxo-2,6-dideoxy-D-allose <=> dTDP-3-methyl-4-oxo-2,6-dideoxy-D-glucose. Reaction R08933. No gene is listed for this step.
4) dTDP-3-methyl-4-oxo-2,6-dideoxy-D-glucose <=> dTDP-3-methyl-4-oxo-2,6-dideoxy-L-allose (R08934, EC 5.1.3.-). Catalysed by 5-epimerase: Dvina_17755.
5) dTDP-3-methyl-4-oxo-2,6-dideoxy-L-allose <=> dTDP-L-mycarose. Reaction R06436. No gene is listed for this step.

Reaction sequence 23 (genes listed for only part of it):
1) dTDP-4-oxo-6-deoxy-D-glucose <=> dTDP-3,4-dioxo-2,6-dideoxy-D-glucose. Reaction R05518 (Dvina_05940, Dvina_31405), as in step 1 of reaction sequence 22.
2) dTDP-3,4-dioxo-2,6-dideoxy-D-glucose <=> dTDP-4-oxo-2,6-dideoxy-D-glucose. dTDP-3,4-dioxo-2,6-dideoxy-D-glucose + NADPH + H+ <=> dTDP-4-oxo-2,6-dideoxy-D-glucose + NADP+ (R05526, EC 1.1.1.384). Catalysed by dTDP-3,4-didehydro-2,6-dideoxy-alpha-D-glucose 3-reductase: Dvina_05910, Dvina_31365.
3) dTDP-4-oxo-2,6-dideoxy-D-glucose <=> dTDP-4-oxo-2,3,6-trideoxy-D-glucose. dTDP-4-oxo-2,6-dideoxy-D-glucose + Reduced ferredoxin + H+ <=> dTDP-4-oxo-2,3,6-trideoxy-D-glucose + H2O + Oxidized ferredoxin (R08930, EC 4.2.1.164). Catalysed by dTDP-4-dehydro-2,6-dideoxy-D-glucose 3-dehydratase: rfbH (Dvina_05930), rfbH (Dvina_31235).
4) dTDP-4-oxo-2,3,6-trideoxy-D-glucose <=> dTDP-4-amino-2,3,4,6-tetradeoxy-D-glucose. Reaction R08931. No gene is listed for this step.
5) dTDP-4-amino-2,3,4,6-tetradeoxy-D-glucose <=> dTDP-D-forosamine. Reaction R08932. No gene is listed for this step.

Reaction sequence 24:
1) L-Glutamate + L-Cysteine => gamma-L-Glutamyl-L-cysteine. ATP + L-Glutamate + L-Cysteine <=> ADP + Orthophosphate + gamma-L-Glutamyl-L-cysteine (R00894, EC 6.3.2.2). Catalysed by glutamate---cysteine ligase: Dvina_27965, egtA (Dvina_39815).

This pathway is Biosynthesis of secondary metabolites - Dactylosporangium vinaceum NRRL B-16297.
KEGG pathway dvc01110
Class: Pathway map
